Tyrosine Biosynthesis (PW300265)

Organism: Akkermansia muciniphila ATCC BAA-835
Category: Metabolic
Propagated by homology from PW000806

Summary:
Tyrosine is one of the amino acid used in protein synthesis. The tyrosine biosynthesis pathways is connected with the chorismate biosynthesis pathway. Chorismate biosynthesis produce the chorismate, which can further be converted to prephenate by T-protein. Combined with cofactor, NAD, prephenate has been further converted to 4-Hydroxyphenylpyruvic acid by T-protein with generated NADH and carbon dioxide. Tyrosine aminotransferase catalyzes 4-Hydroxyphenylpyruvic acid to tyrosine, and also converts glutamic acid to oxoglutaric acid. Tyrosine will be further catalyzed into various molecules such as 2-iminoacetate, p-Cresol, 5'Deoxyadenosine and L-Methionine; or it will be exported from cell via the lysine exporter.